# Glycine, serine and threonine metabolism - Listeria monocytogenes L99 (serotype 4a)
KEGG pathway lml00260
Organism: Listeria monocytogenes L99 (serotype 4a) (Prokaryotes > Bacteria > Bacilli > Listeria)
Derived from the reference map by orthology, which does not show that the pathway is active here.
Class: Metabolism > Amino acid metabolism

Threonine biosynthesis, aspartate => homoserine => threonine (module M00018, complete in this genome):
(1) L-Aspartate => 4-Phospho-L-aspartate. ATP + L-Aspartate <=> ADP + 4-Phospho-L-aspartate (R00480, EC 2.7.2.4). Catalysed by aspartate kinase: lmo4a_1215, dapG (lmo4a_1494), lmo4a_2377.
(2) 4-Phospho-L-aspartate => L-Aspartate 4-semialdehyde. L-Aspartate 4-semialdehyde + Orthophosphate + NADP+ <=> 4-Phospho-L-aspartate + NADPH + H+ (R02291, EC 1.2.1.11). Catalysed by aspartate-semialdehyde dehydrogenase: asd (lmo4a_1495).
(3) L-Aspartate 4-semialdehyde <=> L-Homoserine. L-Homoserine + NAD+ <=> L-Aspartate 4-semialdehyde + NADH + H+ (R01773, EC 1.1.1.3). Catalysed by homoserine dehydrogenase: hom (lmo4a_2549). Alternatively: L-Homoserine + NADP+ <=> L-Aspartate 4-semialdehyde + NADPH + H+ (R01775, EC 1.1.1.3). Catalysed by homoserine dehydrogenase: hom.
(4) L-Homoserine => O-Phospho-L-homoserine. ATP + L-Homoserine <=> ADP + O-Phospho-L-homoserine (R01771, EC 2.7.1.39). Catalysed by homoserine kinase: thrB (lmo4a_2547).
(5) O-Phospho-L-homoserine => L-Threonine. O-Phospho-L-homoserine + H2O <=> L-Threonine + Orthophosphate (R01466, EC 4.2.3.1). Catalysed by threonine synthase: thrC (lmo4a_2548).

Glycine cleavage system (module M00621, complete in this genome):
(1) Glycine + Lipoylprotein <=> [Protein]-S8-aminomethyldihydrolipoyllysine + CO2 (R03425, EC 1.4.4.2). Catalysed by glycine cleavage system P protein (glycine dehydrogenase) subunit 1: gcvP1 (lmo4a_1405); glycine cleavage system P protein (glycine dehydrogenase) subunit 2: gcvP2 (lmo4a_1406).
(2) [Protein]-S8-aminomethyldihydrolipoyllysine + Tetrahydrofolate <=> Dihydrolipoylprotein + 5,10-Methylenetetrahydrofolate + Ammonia (R04125, EC 2.1.2.10). Catalysed by glycine cleavage system T protein (aminomethyltransferase): gcvT (lmo4a_1404).
(3) Dihydrolipoylprotein => Lipoylprotein. Dihydrolipoylprotein + NAD+ <=> Lipoylprotein + NADH + H+ (R03815, EC 1.8.1.4). Catalysed by dihydrolipoyl dehydrogenase: pdhD (lmo4a_1064), bfmBC (lmo4a_1428).
(4) From the substrate of step 2: Glycine + Tetrahydrofolate => Ammonia + 5,10-Methylenetetrahydrofolate. Glycine + Tetrahydrofolate + NAD+ <=> 5,10-Methylenetetrahydrofolate + Ammonia + CO2 + NADH + H+ (R01221, EC 1.4.1.27). Catalysed by glycine cleavage system P protein (glycine dehydrogenase) subunit 1: gcvP1; glycine cleavage system P protein (glycine dehydrogenase) subunit 2: gcvP2; dihydrolipoyl dehydrogenase: pdhD, bfmBC; glycine cleavage system T protein (aminomethyltransferase): gcvT; glycine cleavage system H protein: gcvH (lmo4a_2426).

Serine biosynthesis, glycerate-3P => serine (module M00020, partly present):
(1) 3-Phospho-D-glycerate <=> 3-Phosphonooxypyruvate. 3-Phospho-D-glycerate + NAD+ <=> 3-Phosphonooxypyruvate + NADH + H+ (R01513, EC 1.1.1.95). Catalysed by D-3-phosphoglycerate dehydrogenase / 2-oxoglutarate reductase: lmo4a_2890.
(2) 3-Phosphonooxypyruvate <=> O-Phospho-L-serine. O-Phospho-L-serine + 2-Oxoglutarate <=> 3-Phosphonooxypyruvate + L-Glutamate (R04173, EC 2.6.1.52). Catalysed by phosphoserine aminotransferase: serC (lmo4a_2891).
(3) O-Phospho-L-serine => L-Serine. Reaction R00582. No gene is listed for this step.

Further reactions:
Glycine <=> L-Serine. 5,10-Methylenetetrahydrofolate + Glycine + H2O <=> Tetrahydrofolate + L-Serine (R00945, EC 2.1.2.1). Catalysed by glycine hydroxymethyltransferase: glyA (lmo4a_2541).
L-Serine => Pyruvate. L-Serine <=> Pyruvate + Ammonia (R00220, EC 4.3.1.17, 4.3.1.19). Catalysed by L-serine dehydratase: sdhA (lmo4a_1869), sdhB (lmo4a_1870); threonine dehydratase: ilvA (lmo4a_2042).
L-Threonine => 2-Oxobutanoate. L-Threonine <=> 2-Oxobutanoate + Ammonia (R00996, EC 4.3.1.19). Catalysed by threonine dehydratase: ilvA.
L-Serine => L-Tryptophan. L-Serine + Indoleglycerol phosphate <=> L-Tryptophan + D-Glyceraldehyde 3-phosphate + H2O (R02722, EC 4.2.1.20). Catalysed by tryptophan synthase alpha chain: trpA (lmo4a_1687); tryptophan synthase beta chain: trpB (lmo4a_1688).
D-Glycerate => 2-Phospho-D-glycerate. D-Glycerate + ATP <=> 2-Phospho-D-glycerate + ADP (R08572, EC 2.7.1.165). Catalysed by glycerate 2-kinase: garK-1 (lmo4a_2799), garK-2 (lmo4a_2898).
2-Phospho-D-glycerate <=> 3-Phospho-D-glycerate (R01518, EC 5.4.2.11, 5.4.2.12). Catalysed by 2,3-bisphosphoglycerate-dependent phosphoglycerate mutase: gpm (lmo4a_2266); 2,3-bisphosphoglycerate-independent phosphoglycerate mutase: pgm (lmo4a_2459).

Modules complete in this genome:
Threonine biosynthesis, aspartate => homoserine => threonine (M00018)
Glycine cleavage system (M00621)
